Path2Models BMID000000141893: Propanoate metabolism
Organism: Arthrobacter phenanthrenivorans (strain DSM 18606 / JCM 16027 / LMG 23796 / Sphe3)
21 reactions and 28 genes.
The model assigns no subsystems; reactions are grouped by the KEGG pathway of their KEGG reaction, so a group may be only a fragment of its pathway. Arrows are two-way because the pipeline did not curate directions.

reaction | equation | compartment | EC | gene rule | PMID
Acetyl-CoA:acetyl-CoA C-acetyltransferase | CoA + acetoacetyl-CoA(4-) ⇌ 2 acetyl-CoA(4-) | intracellular | 2.3.1.16, 2.3.1.9 | Asphe3_05390 or Asphe3_18290 or Asphe3_18660 or Asphe3_28310 | -
3-Oxopropanoate:NAD+ oxidoreductase (decarboxylating, CoA-acetylating) | CoA + 3-oxopropanoate + NAD(+) ⇌ NADH(2-) + CO(2) + acetyl-CoA(4-) | intracellular | 1.2.1.-, 1.2.1.18, 1.2.1.27 | Asphe3_05220 or Asphe3_08620 or Asphe3_13320 | -
3-Oxopropanoate:NADP+ oxidoreductase (decarboxylating, CoA-acetylating) | CO(2) + acetyl-CoA(4-) + NADPH ⇌ CoA + 3-oxopropanoate + NADP(+) | intracellular | 1.2.1.-, 1.2.1.18 | Asphe3_05220 or Asphe3_08620 or Asphe3_13320 | -
beta-alanine:2-oxoglutarate aminotransferase | 3-oxopropanoate + L-glutamate ⇌ beta-alanine zwitterion + 2-oxoglutarate | intracellular | 2.6.1.19, 2.6.1.55 | Asphe3_29250 or MetaCyc_GJHZ_2917_MONOMER | -
L-Alanine:3-oxopropanoate aminotransferase | 3-oxopropanoate + L-alanine zwitterion ⇌ beta-alanine zwitterion + pyruvate | intracellular | 2.6.1.18 | Asphe3_29250 | -
(2S,3R)-3-hydroxybutane-1,2,3-tricarboxylate pyruvate-lyase (succinate-forming) | pyruvate + succinate(2-) ⇌ (2S,3R)-3-hydroxybutane-1,2,3-tricarboxylate | intracellular | 4.1.3.30 | Asphe3_15050 | -
3-oxopropanoate:NADP+ oxidoreductase (CoA-malonylating) | H(+) + malonyl-CoA(5-) + NADPH ⇌ CoA + 3-oxopropanoate + NADP(+) | intracellular | 1.2.1.-, 1.2.1.18, 1.2.1.75 | Asphe3_05220 or Asphe3_08620 or Asphe3_13320 | -
Acetyl-CoA:carbon-dioxide ligase (ADP-forming) | H(+) + malonyl-CoA(5-) + ADP + phosphate ⇌ acetyl-CoA(4-) + ATP + bicarbonate | intracellular | 6.4.1.2 | Asphe3_16820 or Asphe3_06680 or Asphe3_12820 or Asphe3_13770 | -
Propanoyl-CoA:carbon-dioxide ligase (ADP-forming) | H(+) + (S)-methylmalonyl-CoA(5-) + ADP + phosphate ⇌ ATP + bicarbonate + propionyl-CoA(4-) | intracellular | 6.4.1.3 | Asphe3_12900 | -
(S)-Methylmalonate semialdehyde:NAD+ oxidoreductase (CoA-propanoylating) | CoA + NAD(+) + (S)-methylmalonate semialdehyde ⇌ NADH(2-) + CO(2) + propionyl-CoA(4-) | intracellular | 1.2.1.27 | Asphe3_05220 or Asphe3_08620 or Asphe3_13320 | -
3-Oxopropanoate:NAD+ oxidoreductase (decarboxylating, CoA-acetylating) | H(+) + NADH(2-) + (R)-methylmalonyl-CoA(5-) ⇌ CoA + NAD(+) + (S)-methylmalonate semialdehyde | intracellular | 1.2.1.18 | Asphe3_05220 or Asphe3_08620 or Asphe3_13320 | -
2-Hydroxybutyrate:NAD+ oxidoreductase | H(+) + NADH(2-) + 2-oxobutanoate ⇌ 2-hydroxybutyrate + NAD(+) | intracellular | 1.1.1.27 | Asphe3_38070 | -
Propane-1,3-diol:NAD+ 1-oxidoreductase | H(+) + NADH(2-) + propanal ⇌ propan-1-ol + NAD(+) | intracellular | 1.1.1.1, 1.1.1.202 | MetaCyc_GJHZ_3226_MONOMER or MetaCyc_GJHZ_3453_MONOMER | -
propanoyl-CoA:phosphate propanoyltransferase | CoA + propanoyl phosphate ⇌ propionyl-CoA(4-) + phosphate | intracellular | 2.3.1.8, 2.3.1.n10 | Asphe3_31730 | -
Propionyladenylate:CoA propionyltransferase | H(+) + AMP + propionyl-CoA(4-) ⇌ CoA + propanoyl-AMP(1-) | intracellular | 6.2.1.1, 6.2.1.17 | Asphe3_15080 or Asphe3_00720 or Asphe3_32980 | -
ATP:propanoate adenylyltransferase | H(+) + ATP + propionate ⇌ diphosphate(3-) + propanoyl-AMP(1-) | intracellular | 2.8.3.1, 6.2.1.1, 6.2.1.17 | Asphe3_15080 or Asphe3_00720 or Asphe3_32980 | -
3-Hydroxypropionyl-CoA hydro-lyase | H2O + acryloyl-CoA(4-) ⇌ 3-hydroxypropanoyl-CoA(4-) | intracellular | 4.2.1.116, 4.2.1.17 | Asphe3_05230 or Asphe3_05250 | -
2-Hydroxybutane-1,2,3-tricarboxylate hydro-lyase | (2R,3S)-2-methylcitrate ⇌ (Z)-but-2-ene-1,2,3-tricarboxylate + H2O | intracellular | 4.2.1.79 | Asphe3_15060 | -
ATP:propanoate phosphotransferase | ATP + propionate ⇌ propanoyl phosphate + ADP | intracellular | 2.7.2.1, 2.7.2.15 | Asphe3_31710 | -
Succinate:CoA ligase (ADP-forming) | ADP + phosphate + succinyl-CoA(5-) ⇌ CoA + succinate(2-) + ATP | intracellular | 6.2.1.4, 6.2.1.5 | Asphe3_08540 or Asphe3_08550 | -
Succinate:CoA ligase (GDP-forming) | H(+) + CoA + succinate(2-) + GTP ⇌ GDP(2-) + phosphate + succinyl-CoA(5-) | intracellular | 6.2.1.4 | Asphe3_08540 or Asphe3_08550 | -